# Metabolic pathways - Bacillus sp. V3 (part 2 of 4)
KEGG pathway bacv01100
Organism: Bacillus sp. V3 (Prokaryotes > Bacteria > Bacilli > Bacillus)
Projected from a reference pathway through KEGG orthologs, so not all of it need apply to this organism.
Only part of this genome's gene assignments is listed here.

## Shikimate pathway, phosphoenolpyruvate + erythrose-4P => chorismate (module M00022, complete in this genome)
2) 2-Dehydro-3-deoxy-D-arabino-heptonate 7-phosphate <=> 3-Dehydroquinate. Reaction R03083.
3) 3-Dehydroquinate <=> 3-Dehydroshikimate. 3-Dehydroquinate <=> 3-Dehydroshikimate + H2O (R03084, EC 4.2.1.10). Catalysed by 3-dehydroquinate dehydratase II: aroQ (I7V34_09615).
4) 3-Dehydroshikimate <=> Shikimate. Shikimate + NADP+ <=> 3-Dehydroshikimate + NADPH + H+ (R02413, EC 1.1.1.25). Catalysed by shikimate dehydrogenase: aroE (I7V34_10235).
5) Shikimate <=> Shikimate 3-phosphate. Reaction R02412.
6) Shikimate 3-phosphate <=> 5-O-(1-Carboxyvinyl)-3-phosphoshikimate. Phosphoenolpyruvate + Shikimate 3-phosphate <=> Orthophosphate + 5-O-(1-Carboxyvinyl)-3-phosphoshikimate (R03460, EC 2.5.1.19). Catalysed by 3-phosphoshikimate 1-carboxyvinyltransferase: aroA (I7V34_06905), aroA (I7V34_08815).
7) 5-O-(1-Carboxyvinyl)-3-phosphoshikimate <=> Chorismate. 5-O-(1-Carboxyvinyl)-3-phosphoshikimate <=> Chorismate + Orthophosphate (R01714, EC 4.2.3.5). Catalysed by chorismate synthase: aroC (I7V34_08840).

## Pyrimidine degradation, uracil => beta-alanine, thymine => 3-aminoisobutanoate (module M00046, complete in this genome)
1) Uracil <=> 5,6-Dihydrouracil. 5,6-Dihydrouracil + NAD+ <=> Uracil + NADH + H+ (R00977, EC 1.3.1.1). Catalysed by dihydropyrimidine dehydrogenase (NAD+) subunit PreA: preA (I7V34_04325).
2) 5,6-Dihydrouracil <=> 3-Ureidopropionate. 5,6-Dihydrouracil + H2O <=> 3-Ureidopropionate (R02269, EC 3.5.2.2). Catalysed by dihydropyrimidinase: hydA (I7V34_04330).
3) 3-Ureidopropionate <=> beta-Alanine. Reaction R00905.
4) New starting compound: Thymine <=> (R)-5,6-Dihydrothymine. (R)-5,6-Dihydrothymine + NAD+ <=> Thymine + NADH + H+ (R11026, EC 1.3.1.1). Catalysed by dihydropyrimidine dehydrogenase (NAD+) subunit PreA: preA.
5) (R)-5,6-Dihydrothymine <=> (R)-3-Ureidoisobutyrate. (R)-5,6-Dihydrothymine + H2O <=> (R)-3-Ureidoisobutyrate (R03055, EC 3.5.2.2). Catalysed by dihydropyrimidinase: hydA.
6) (R)-3-Ureidoisobutyrate <=> (R)-3-Amino-2-methylpropanoate. Reaction R04666.

## Glycogen biosynthesis, glucose-1P => glycogen/starch (module M00854, complete in this genome)
1) D-Glucose 1-phosphate <=> UDP-glucose. UTP + D-Glucose 1-phosphate <=> Diphosphate + UDP-glucose (R00289, EC 2.7.7.9). Catalysed by UTP--glucose-1-phosphate uridylyltransferase: galU (I7V34_14650).
2) UDP-glucose <=> Amylose. Reaction R00292.
3) From the substrate of step 1: D-Glucose 1-phosphate <=> ADP-glucose. ATP + D-Glucose 1-phosphate <=> Diphosphate + ADP-glucose (R00948, EC 2.7.7.27). Catalysed by glucose-1-phosphate adenylyltransferase: I7V34_11985.
4) ADP-glucose <=> Amylose. ADP-glucose + Amylose <=> ADP + Amylose (R02421, EC 2.4.1.21). Catalysed by starch synthase: glgA (I7V34_11980).
5) Amylose <=> Starch (R02110, EC 2.4.1.18). Catalysed by 1,4-alpha-glucan branching enzyme: glgB (I7V34_11995).

## Tryptophan biosynthesis, chorismate => tryptophan (module M00023, complete in this genome)
1) Chorismate <=> Anthranilate. Chorismate + Ammonia <=> Anthranilate + Pyruvate + H2O (R00985, EC 4.1.3.27). Catalysed by anthranilate synthase component I: trpE (I7V34_07930). Alternatively: Chorismate + L-Glutamine <=> Anthranilate + Pyruvate + L-Glutamate (R00986, EC 4.1.3.27). Catalysed by anthranilate synthase component I: trpE.
2) Anthranilate <=> N-(5-Phospho-D-ribosyl)anthranilate. Reaction R01073.
3) N-(5-Phospho-D-ribosyl)anthranilate <=> 1-(2-Carboxyphenylamino)-1-deoxy-D-ribulose 5-phosphate. Reaction R03509.
4) 1-(2-Carboxyphenylamino)-1-deoxy-D-ribulose 5-phosphate <=> Indoleglycerol phosphate. Reaction R03508.
5) Indoleglycerol phosphate <=> L-Tryptophan. L-Serine + Indoleglycerol phosphate <=> L-Tryptophan + D-Glyceraldehyde 3-phosphate + H2O (R02722, EC 4.2.1.20). Catalysed by tryptophan synthase alpha chain: trpA (I7V34_07900).

## Histidine degradation, histidine => N-formiminoglutamate => glutamate (module M00045, complete in this genome)
1) L-Histidine <=> Urocanate. L-Histidine <=> Urocanate + Ammonia (R01168, EC 4.3.1.3). Catalysed by histidine ammonia-lyase: hutH (I7V34_15150).
2) Urocanate <=> 4-Imidazolone-5-propanoate. 4-Imidazolone-5-propanoate <=> Urocanate + H2O (R02914, EC 4.2.1.49). Catalysed by urocanate hydratase: hutU (I7V34_15145).
3) 4-Imidazolone-5-propanoate <=> N-Formimino-L-glutamate. Reaction R02288.
4) N-Formimino-L-glutamate <=> N-Formyl-L-glutamate. Reaction R02286.
5) N-Formyl-L-glutamate <=> L-Glutamate. Reaction R00525.
* Alternative to steps 4-5: N-Formimino-L-glutamate <=> L-Glutamate. N-Formimino-L-glutamate + H2O <=> L-Glutamate + Formamide (R02285, EC 3.5.3.8). Catalysed by formiminoglutamase: hutG (I7V34_15135).

## Pantothenate biosynthesis, valine/L-aspartate => pantothenate (module M00119, complete in this genome)
1) L-Valine <=> 3-Methyl-2-oxobutanoic acid. Reaction R01214 (ilvE), as in step 5 of module M00019.
2) 3-Methyl-2-oxobutanoic acid <=> 2-Dehydropantoate. 5,10-Methylenetetrahydrofolate + 3-Methyl-2-oxobutanoic acid + H2O <=> Tetrahydrofolate + 2-Dehydropantoate (R01226, EC 2.1.2.11). Catalysed by 3-methyl-2-oxobutanoate hydroxymethyltransferase: panB (I7V34_08720).
3) 2-Dehydropantoate <=> (R)-Pantoate. Reaction R02472.
4) New starting compound: L-Aspartate <=> beta-Alanine. L-Aspartate <=> beta-Alanine + CO2 (R00489, EC 4.1.1.11). Catalysed by aspartate 1-decarboxylase: panD (I7V34_08710).
5) (R)-Pantoate + beta-Alanine <=> Pantothenate. Reaction R02473.

## Leucine biosynthesis, 2-oxoisovalerate => 2-oxoisocaproate (module M00432, complete in this genome)
1) 3-Methyl-2-oxobutanoic acid + Acetyl-CoA <=> alpha-Isopropylmalate. Reaction R01213.
2) alpha-Isopropylmalate => (2R,3S)-3-Isopropylmalate. alpha-Isopropylmalate <=> 2-Isopropylmaleate + H2O (R03968, EC 4.2.1.33). Catalysed by 3-isopropylmalate/(R)-2-methylmalate dehydratase large subunit: leuC (I7V34_19090), leuC (I7V34_21305); 3-isopropylmalate/(R)-2-methylmalate dehydratase small subunit: leuD (I7V34_19095), leuD (I7V34_21310). Then: (2R,3S)-3-Isopropylmalate <=> 2-Isopropylmaleate + H2O (R04001, EC 4.2.1.33). Catalysed by 3-isopropylmalate/(R)-2-methylmalate dehydratase large subunit: leuC; 3-isopropylmalate/(R)-2-methylmalate dehydratase small subunit: leuD.
3) (2R,3S)-3-Isopropylmalate <=> 4-Methyl-2-oxopentanoate. (2R,3S)-3-Isopropylmalate + NAD+ <=> (2S)-2-Isopropyl-3-oxosuccinate + NADH + H+ (R04426, EC 1.1.1.85). Catalysed by 3-isopropylmalate dehydrogenase: leuB (I7V34_19085). Then: 4-Methyl-2-oxopentanoate + CO2 <=> (2S)-2-Isopropyl-3-oxosuccinate (R01652). Non-enzymatic.

## Thiamine salvage pathway, HMP/HET => TMP (module M00899, complete in this genome)
1) 5-(2-Hydroxyethyl)-4-methylthiazole <=> 4-Methyl-5-(2-phosphooxyethyl)thiazole. ATP + 5-(2-Hydroxyethyl)-4-methylthiazole <=> ADP + 4-Methyl-5-(2-phosphooxyethyl)thiazole (R04448, EC 2.7.1.50). Catalysed by hydroxyethylthiazole kinase: thiM (I7V34_05960).
2) New starting compound: 4-Amino-5-hydroxymethyl-2-methylpyrimidine <=> 4-Amino-2-methyl-5-(phosphooxymethyl)pyrimidine. ATP + 4-Amino-5-hydroxymethyl-2-methylpyrimidine <=> ADP + 4-Amino-2-methyl-5-(phosphooxymethyl)pyrimidine (R03471, EC 2.7.1.49). Catalysed by hydroxymethylpyrimidine/phosphomethylpyrimidine kinase: thiD (I7V34_05955).
3) 4-Amino-2-methyl-5-(phosphooxymethyl)pyrimidine <=> 4-Amino-5-hydroxymethyl-2-methylpyrimidine diphosphate. ATP + 4-Amino-2-methyl-5-(phosphooxymethyl)pyrimidine <=> ADP + 4-Amino-5-hydroxymethyl-2-methylpyrimidine diphosphate (R04509, EC 2.7.4.7). Catalysed by hydroxymethylpyrimidine/phosphomethylpyrimidine kinase: thiD.
4) 4-Amino-5-hydroxymethyl-2-methylpyrimidine diphosphate + 4-Methyl-5-(2-phosphooxyethyl)thiazole <=> Thiamin monophosphate. Reaction R03223.

## Cysteine biosynthesis, serine => cysteine (module M00021, complete in this genome)
1) L-Serine <=> O-Acetyl-L-serine. L-Serine + Acetyl-CoA <=> O-Acetyl-L-serine + CoA (R00586, EC 2.3.1.30). Catalysed by serine O-acetyltransferase: cysE (I7V34_17245).
2) O-Acetyl-L-serine + Hydrogen sulfide <=> L-Cysteine. O-Acetyl-L-serine + Hydrogen sulfide <=> L-Cysteine + Acetate (R00897, EC 2.5.1.47). Catalysed by cysteine synthase: cysK (I7V34_11690), cysK (I7V34_17075).

## Adenine ribonucleotide biosynthesis, IMP => ADP,ATP (module M00049, complete in this genome)
1) IMP <=> N6-(1,2-Dicarboxyethyl)-AMP. Reaction R01135.
2) N6-(1,2-Dicarboxyethyl)-AMP <=> AMP. N6-(1,2-Dicarboxyethyl)-AMP <=> Fumarate + AMP (R01083, EC 4.3.2.2). Catalysed by adenylosuccinate lyase: purB.
3) AMP => ADP. Reaction R00127 or R00333.
4) ADP <=> ATP. ATP + NDP <=> ADP + Nucleoside triphosphate (R00331, EC 2.7.4.6). Catalysed by nucleoside-diphosphate kinase: ndk.

## Proline biosynthesis, glutamate => proline (module M00015, complete in this genome)
1) L-Glutamate <=> L-Glutamyl 5-phosphate. ATP + L-Glutamate <=> ADP + L-Glutamyl 5-phosphate (R00239, EC 2.7.2.11). Catalysed by glutamate 5-kinase: proB (I7V34_07530).
2) L-Glutamyl 5-phosphate <=> L-Glutamate 5-semialdehyde. Reaction R03313.
3) L-Glutamate 5-semialdehyde <=> (S)-1-Pyrroline-5-carboxylate. L-Glutamate 5-semialdehyde <=> (S)-1-Pyrroline-5-carboxylate + H2O (R03314). Non-enzymatic.
4) (S)-1-Pyrroline-5-carboxylate <=> L-Proline. L-Proline + NADP+ <=> (S)-1-Pyrroline-5-carboxylate + NADPH + H+ (R01251, EC 1.5.1.2). Catalysed by pyrroline-5-carboxylate reductase: proC (I7V34_01310), proC (I7V34_07535), proC (I7V34_09330).

## Lipoic acid biosynthesis, animals and bacteria, octanoyl-ACP => dihydrolipoyl-H => dihydrolipoyl-E2 (module M00883, complete in this genome)
1) Octanoyl-[acp] <=> [Glycine cleavage system H]-N6-octanoyl-L-lysine. Octanoyl-[acp] + Glycine cleavage system H <=> [Glycine cleavage system H]-N6-octanoyl-L-lysine + Acyl-carrier protein (R12428, EC 2.3.1.181). Catalysed by lipoyl(octanoyl) transferase: I7V34_09645.
2) [Glycine cleavage system H]-N6-octanoyl-L-lysine <=> Dihydrolipoylprotein. [Glycine cleavage system H]-N6-octanoyl-L-lysine + [Fe-S] cluster scaffold protein carrying a [4Fe-4S]2+ cluster + 2 S-Adenosyl-L-methionine + 2 Reduced [2Fe-2S] ferredoxin + 8 H+ <=> Dihydrolipoylprotein + [Fe-S] cluster scaffold protein + 2 Hydrogen sulfide + 4 Fe2+ + 2 L-Methionine + 2 5'-Deoxyadenosine + 2 Oxidized [2Fe-2S] ferredoxin (R12424, EC 2.8.1.8). Catalysed by lipoyl synthase: lipA (I7V34_12660).
3) Dihydrolipoylprotein <=> Enzyme N6-(dihydrolipoyl)lysine. Reaction R12432.

## Pimeloyl-ACP biosynthesis, BioC-BioH pathway, malonyl-ACP => pimeloyl-ACP (module M00572, partly present)
1) Malonyl-[acyl-carrier protein] <=> Malonyl-[acp] methyl ester. Reaction R09543.
2) Malonyl-[acp] methyl ester <=> 3-Ketoglutaryl-[acp] methyl ester. Malonyl-[acp] methyl ester + Malonyl-[acyl-carrier protein] <=> 3-Ketoglutaryl-[acp] methyl ester + CO2 + Acyl-carrier protein (R10115, EC 2.3.1.179). Catalysed by 3-oxoacyl-[acyl-carrier-protein] synthase II: fabF.
3) 3-Ketoglutaryl-[acp] methyl ester <=> 3-Hydroxyglutaryl-[acp] methyl ester. 3-Ketoglutaryl-[acp] methyl ester + NADPH + H+ <=> 3-Hydroxyglutaryl-[acp] methyl ester + NADP+ (R10116, EC 1.1.1.100). Catalysed by 3-oxoacyl-[acyl-carrier protein] reductase: I7V34_00225.
4) 3-Hydroxyglutaryl-[acp] methyl ester <=> Enoylglutaryl-[acp] methyl ester. 3-Hydroxyglutaryl-[acp] methyl ester <=> Enoylglutaryl-[acp] methyl ester + H2O (R10117, EC 4.2.1.59). Catalysed by 3-hydroxyacyl-[acyl-carrier-protein] dehydratase: fabZ.
5) Enoylglutaryl-[acp] methyl ester <=> Glutaryl-[acp] methyl ester. Enoylglutaryl-[acp] methyl ester + NADPH + H+ <=> Glutaryl-[acp] methyl ester + NADP+ (R10118, EC 1.3.1.10). Catalysed by enoyl-[acyl-carrier protein] reductase I: fabI.
6) Glutaryl-[acp] methyl ester <=> 3-Ketopimeloyl-[acp] methyl ester. Glutaryl-[acp] methyl ester + Malonyl-[acyl-carrier protein] <=> 3-Ketopimeloyl-[acp] methyl ester + CO2 + Acyl-carrier protein (R10119, EC 2.3.1.179). Catalysed by 3-oxoacyl-[acyl-carrier-protein] synthase II: fabF.
7) 3-Ketopimeloyl-[acp] methyl ester <=> 3-Hydroxypimeloyl-[acp] methyl ester. 3-Ketopimeloyl-[acp] methyl ester + NADPH + H+ <=> 3-Hydroxypimeloyl-[acp] methyl ester + NADP+ (R10120, EC 1.1.1.100). Catalysed by 3-oxoacyl-[acyl-carrier protein] reductase: I7V34_00225.
8) 3-Hydroxypimeloyl-[acp] methyl ester <=> Enoylpimeloyl-[acp] methyl ester. 3-Hydroxypimeloyl-[acp] methyl ester <=> Enoylpimeloyl-[acp] methyl ester + H2O (R10121, EC 4.2.1.59). Catalysed by 3-hydroxyacyl-[acyl-carrier-protein] dehydratase: fabZ.
9) Enoylpimeloyl-[acp] methyl ester <=> Pimeloyl-[acyl-carrier protein] methyl ester. Enoylpimeloyl-[acp] methyl ester + NADPH + H+ <=> Pimeloyl-[acyl-carrier protein] methyl ester + NADP+ (R10122, EC 1.3.1.10). Catalysed by enoyl-[acyl-carrier protein] reductase I: fabI.
10) Pimeloyl-[acyl-carrier protein] methyl ester <=> Pimeloyl-[acyl-carrier protein]. Reaction R09725.

## Methylcitrate cycle (module M00982, partly present)
1) Oxaloacetate + Propanoyl-CoA <=> 2-Methylcitrate. 2-Methylcitrate + CoA <=> Propanoyl-CoA + Oxaloacetate + H2O (R00931, EC 2.3.3.5). Catalysed by 2-methylcitrate synthase: citZ.
2) 2-Methylcitrate <=> 2-Methyl-trans-aconitate. Reaction R11263.
3) 2-Methyl-trans-aconitate <=> (Z)-But-2-ene-1,2,3-tricarboxylate. Reaction R11264.
4) (Z)-But-2-ene-1,2,3-tricarboxylate <=> (2S,3R)-3-Hydroxybutane-1,2,3-tricarboxylate. (2S,3R)-3-Hydroxybutane-1,2,3-tricarboxylate <=> (Z)-But-2-ene-1,2,3-tricarboxylate + H2O (R04425, EC 4.2.1.99). Catalysed by aconitate hydratase A / 2-methylisocitrate dehydratase: acnA.
5) (2S,3R)-3-Hydroxybutane-1,2,3-tricarboxylate <=> Succinate. (2S,3R)-3-Hydroxybutane-1,2,3-tricarboxylate <=> Pyruvate + Succinate (R00409, EC 4.1.3.30). Catalysed by isocitrate/methylisocitrate lyase: aceA (I7V34_18535).
6) Succinate <=> Fumarate. Reaction R02164 (sdhA, sdhB), as in step 5 of module M00011.
7) Fumarate <=> (S)-Malate. Reaction R01082 (I7V34_19905, fumC), as in step 6 of module M00011.
8) (S)-Malate <=> Oxaloacetate. Reaction R00342 (mdh), as in step 7 of module M00011.

## Lysine biosynthesis, succinyl-DAP pathway, aspartate => lysine (module M00016, partly present)
1) L-Aspartate <=> 4-Phospho-L-aspartate. Reaction R00480.
2) 4-Phospho-L-aspartate <=> L-Aspartate 4-semialdehyde. L-Aspartate 4-semialdehyde + Orthophosphate + NADP+ <=> 4-Phospho-L-aspartate + NADPH + H+ (R02291, EC 1.2.1.11). Catalysed by aspartate-semialdehyde dehydrogenase: asd (I7V34_04140).
3) L-Aspartate 4-semialdehyde <=> (2S,4S)-4-Hydroxy-2,3,4,5-tetrahydrodipicolinate. L-Aspartate 4-semialdehyde + Pyruvate <=> (2S,4S)-4-Hydroxy-2,3,4,5-tetrahydrodipicolinate + H2O (R10147, EC 4.3.3.7). Catalysed by 4-hydroxy-tetrahydrodipicolinate synthase: dapA (I7V34_04150).
4) (2S,4S)-4-Hydroxy-2,3,4,5-tetrahydrodipicolinate <=> 2,3,4,5-Tetrahydrodipicolinate. Reaction R04198 or R04199.
5) 2,3,4,5-Tetrahydrodipicolinate <=> N-Succinyl-2-L-amino-6-oxoheptanedioate. Reaction R04365.
6) N-Succinyl-2-L-amino-6-oxoheptanedioate <=> N-Succinyl-LL-2,6-diaminoheptanedioate. N-Succinyl-LL-2,6-diaminoheptanedioate + 2-Oxoglutarate <=> N-Succinyl-2-L-amino-6-oxoheptanedioate + L-Glutamate (R04475, EC 2.6.1.17). Catalysed by acetylornithine/N-succinyldiaminopimelate aminotransferase: I7V34_18555.
7) N-Succinyl-LL-2,6-diaminoheptanedioate <=> LL-2,6-Diaminoheptanedioate. N-Succinyl-LL-2,6-diaminoheptanedioate + H2O <=> Succinate + LL-2,6-Diaminoheptanedioate (R02734, EC 3.5.1.18). Catalysed by succinyl-diaminopimelate desuccinylase: pepV (I7V34_11705).
8) LL-2,6-Diaminoheptanedioate <=> meso-2,6-Diaminoheptanedioate. Reaction R02735.
9) meso-2,6-Diaminoheptanedioate <=> L-Lysine. meso-2,6-Diaminoheptanedioate <=> L-Lysine + CO2 (R00451, EC 4.1.1.20). Catalysed by diaminopimelate decarboxylase: lysA (I7V34_09155), lysA (I7V34_20165).

## NAD biosynthesis, tryptophan => quinolinate => NAD (module M00912, partly present)
1) L-Tryptophan <=> L-Formylkynurenine. L-Tryptophan + Oxygen <=> L-Formylkynurenine (R00678, EC 1.13.11.11). Catalysed by tryptophan 2,3-dioxygenase: kynA (I7V34_02600).
2) L-Formylkynurenine <=> L-Kynurenine. L-Formylkynurenine + H2O <=> Formate + L-Kynurenine (R01959, EC 3.5.1.9). Catalysed by arylformamidase: kynB (I7V34_19165).
3) L-Kynurenine <=> 3-Hydroxy-L-kynurenine. Reaction R01960.
4) 3-Hydroxy-L-kynurenine <=> 3-Hydroxyanthranilate. 3-Hydroxy-L-kynurenine + H2O <=> 3-Hydroxyanthranilate + L-Alanine (R02668, EC 3.7.1.3). Catalysed by kynureninase: kynU (I7V34_19170).
5) 3-Hydroxyanthranilate <=> 2-Amino-3-carboxymuconate semialdehyde. Reaction R02665.
6) 2-Amino-3-carboxymuconate semialdehyde <=> Quinolinate. Quinolinate + H2O <=> 2-Amino-3-carboxymuconate semialdehyde (R04293). Non-enzymatic.
7) Quinolinate <=> Nicotinate D-ribonucleotide. Nicotinate D-ribonucleotide + Diphosphate + CO2 <=> Quinolinate + 5-Phospho-alpha-D-ribose 1-diphosphate (R03348, EC 2.4.2.19). Catalysed by nicotinate-nucleotide pyrophosphorylase (carboxylating): nadC (I7V34_10640).
8) Nicotinate D-ribonucleotide <=> Deamino-NAD+. Reaction R03005.
9) Deamino-NAD+ <=> NAD+. ATP + Deamino-NAD+ + Ammonia <=> AMP + Diphosphate + NAD+ (R00189, EC 6.3.1.5). Catalysed by NAD+ synthase: nadE (I7V34_18350).

## Deoxyribonucleotide biosynthesis, ADP/GDP/CDP/UDP => dATP/dGTP/dCTP/dUTP (module M00053, partly present)
1) ADP <=> dADP. Reaction R02017.
2) dADP <=> dATP. ATP + dADP <=> ADP + dATP (R01137, EC 2.7.4.6). Catalysed by nucleoside-diphosphate kinase: ndk.
3) New starting compound: GDP <=> dGDP. Reaction R02019.
4) dGDP <=> dGTP. ATP + dGDP <=> ADP + dGTP (R01857, EC 2.7.4.6). Catalysed by nucleoside-diphosphate kinase: ndk.
5) New starting compound: CDP <=> dCDP. Reaction R02024.
6) dCDP <=> dCTP. ATP + dCDP <=> ADP + dCTP (R02326, EC 2.7.4.6). Catalysed by nucleoside-diphosphate kinase: ndk.
7) New starting compound: UDP <=> dUDP. Reaction R02018.
8) dUDP <=> dUTP. ATP + dUDP <=> ADP + dUTP (R02331, EC 2.7.4.6). Catalysed by nucleoside-diphosphate kinase: ndk.

## NAD biosynthesis, aspartate => quinolinate => NAD (module M00115, partly present)
1) L-Aspartate <=> Iminoaspartate. L-Aspartate + Oxygen <=> Iminoaspartate + Hydrogen peroxide (R00481, EC 1.4.3.16). Catalysed by L-aspartate oxidase: nadB (I7V34_10645).
2) Iminoaspartate <=> Quinolinate. Quinolinate + 2 H2O + Orthophosphate <=> Iminoaspartate + Glycerone phosphate (R04292, EC 2.5.1.72). Catalysed by quinolinate synthase: nadA (I7V34_10635).
3) Quinolinate <=> Nicotinate D-ribonucleotide. Reaction R03348 (nadC), as in step 7 of module M00912.
4) Nicotinate D-ribonucleotide <=> Deamino-NAD+. Reaction R03005.
5) Deamino-NAD+ <=> NAD+. Reaction R00189 (nadE), as in step 9 of module M00912.

## Glycine cleavage system (module M00621, partly present)
1) Glycine + Lipoylprotein <=> [Protein]-S8-aminomethyldihydrolipoyllysine + CO2 (R03425, EC 1.4.4.2). Catalysed by glycine cleavage system P protein (glycine dehydrogenase) subunit 1: gcvPA (I7V34_09660).
2) [Protein]-S8-aminomethyldihydrolipoyllysine + Tetrahydrofolate <=> Dihydrolipoylprotein + 5,10-Methylenetetrahydrofolate + Ammonia (R04125, EC 2.1.2.10). Catalysed by glycine cleavage system T protein (aminomethyltransferase): gcvT (I7V34_09665).
3) Dihydrolipoylprotein <=> Lipoylprotein. Dihydrolipoylprotein + NAD+ <=> Lipoylprotein + NADH + H+ (R03815, EC 1.8.1.4). Catalysed by dihydrolipoyl dehydrogenase: lpdA.
4) From the substrate of step 2: Glycine + Tetrahydrofolate <=> Ammonia + 5,10-Methylenetetrahydrofolate. Glycine + Tetrahydrofolate + NAD+ <=> 5,10-Methylenetetrahydrofolate + Ammonia + CO2 + NADH + H+ (R01221, EC 1.4.1.27). Catalysed by glycine cleavage system P protein (glycine dehydrogenase) subunit 1: gcvPA; dihydrolipoyl dehydrogenase: lpdA; glycine cleavage system T protein (aminomethyltransferase): gcvT; glycine cleavage system H protein: gcvH (I7V34_12790).

## Heme biosynthesis, animals and fungi, glycine => heme (module M00868, partly present)
1) Glycine <=> 5-Aminolevulinate. Reaction R00830.
2) 5-Aminolevulinate <=> Porphobilinogen. 2 5-Aminolevulinate <=> Porphobilinogen + 2 H2O (R00036, EC 4.2.1.24). Catalysed by porphobilinogen synthase: hemB (I7V34_10835).
3) Porphobilinogen <=> Hydroxymethylbilane. 4 Porphobilinogen + H2O <=> Hydroxymethylbilane + 4 Ammonia (R00084, EC 2.5.1.61). Catalysed by hydroxymethylbilane synthase: hemC (I7V34_10845).
4) Hydroxymethylbilane <=> Uroporphyrinogen III. Reaction R03165.
5) Uroporphyrinogen III <=> Coproporphyrinogen III. Uroporphyrinogen III <=> Coproporphyrinogen III + 4 CO2 (R03197, EC 4.1.1.37). Catalysed by uroporphyrinogen decarboxylase: hemE (I7V34_01850).
6) Coproporphyrinogen III <=> Protoporphyrinogen IX. Reaction R03220.
7) Protoporphyrinogen IX <=> Protoporphyrin. Reaction R03222.
8) Protoporphyrin <=> Heme. Protoporphyrin + Fe2+ <=> Heme + 2 H+ (R00310, EC 4.98.1.1). Catalysed by protoporphyrin/coproporphyrin ferrochelatase: hemH (I7V34_01855).

## Ornithine-ammonia cycle (module M00978, partly present)
1) Ammonia <=> L-Glutamine. ATP + L-Glutamate + Ammonia <=> ADP + Orthophosphate + L-Glutamine (R00253, EC 6.3.1.2). Catalysed by glutamine synthetase: glnA (I7V34_04445).
2) L-Glutamine <=> Carbamoyl phosphate. 2 ATP + L-Glutamine + HCO3- + H2O <=> 2 ADP + Orthophosphate + L-Glutamate + Carbamoyl phosphate (R00575, EC 6.3.5.5). Catalysed by carbamoyl-phosphate synthase large subunit: I7V34_18565.
3) Carbamoyl phosphate <=> L-Citrulline. Carbamoyl phosphate + L-Ornithine <=> Orthophosphate + L-Citrulline (R01398, EC 2.1.3.3). Catalysed by ornithine carbamoyltransferase: argF (I7V34_18570).
4) L-Citrulline <=> N-(L-Arginino)succinate. Reaction R01954.
5) N-(L-Arginino)succinate <=> L-Arginine. N-(L-Arginino)succinate <=> Fumarate + L-Arginine (R01086, EC 4.3.2.1). Catalysed by argininosuccinate lyase: argH (I7V34_11370).
6) L-Arginine <=> CO2 + Ammonia. Reaction R13308.

## Isoleucine biosynthesis, pyruvate => 2-oxobutanoate (module M00535, partly present)
1) Pyruvate <=> (R)-2-Methylmalate. Reaction R07399.
2) (R)-2-Methylmalate <=> 2-Methylmaleate. (R)-2-Methylmalate <=> 2-Methylmaleate + H2O (R03896, EC 4.2.1.35). Catalysed by 3-isopropylmalate/(R)-2-methylmalate dehydratase large subunit: leuC; 3-isopropylmalate/(R)-2-methylmalate dehydratase small subunit: leuD.
3) 2-Methylmaleate <=> D-erythro-3-Methylmalate. 2-Methylmaleate + H2O <=> D-erythro-3-Methylmalate (R03898, EC 4.2.1.35). Catalysed by 3-isopropylmalate/(R)-2-methylmalate dehydratase large subunit: leuC; 3-isopropylmalate/(R)-2-methylmalate dehydratase small subunit: leuD.
4) D-erythro-3-Methylmalate <=> 2-Oxobutanoate. 2-Oxobutanoate + CO2 + NADH + H+ <=> D-erythro-3-Methylmalate + NAD+ (R00994, EC 1.1.1.85). Catalysed by 3-isopropylmalate dehydrogenase: leuB.

## Cysteine biosynthesis, methionine => cysteine (module M00609, partly present)
1) L-Methionine <=> S-Adenosyl-L-methionine. Reaction R00177.
2) S-Adenosyl-L-methionine <=> S-Adenosyl-L-homocysteine (R10404, EC 2.1.1.-). Catalysed by putative AdoMet-dependent methyltransferase: I7V34_10335.
3) S-Adenosyl-L-homocysteine <=> S-Ribosyl-L-homocysteine. Reaction R00194.
4) S-Ribosyl-L-homocysteine <=> L-Homocysteine. Reaction R01291.
5) L-Homocysteine <=> L-Cystathionine. O-Acetyl-L-serine + L-Homocysteine <=> L-Cystathionine + Acetate (R10305, EC 2.5.1.134). Catalysed by cystathionine beta-synthase (O-acetyl-L-serine): cysK (I7V34_10325).
6) L-Cystathionine <=> L-Cysteine. L-Cystathionine + H2O <=> L-Cysteine + Ammonia + 2-Oxobutanoate (R01001, EC 4.4.1.1). Catalysed by cystathionine gamma-lyase / homocysteine desulfhydrase: I7V34_10320.

## Phenylalanine biosynthesis, chorismate => phenylpyruvate => phenylalanine (module M00024, partly present)
1) Chorismate <=> Prephenate (R01715, EC 5.4.99.5). Catalysed by chorismate mutase: aroH (I7V34_08830); chorismate mutase: I7V34_10665.
2) Prephenate <=> Phenylpyruvate. Prephenate <=> Phenylpyruvate + H2O + CO2 (R01373, EC 4.2.1.51). Catalysed by prephenate dehydratase: pheA (I7V34_10660).
3) Phenylpyruvate <=> L-Phenylalanine. Reaction R00694.

## Polyamine biosynthesis, arginine => agmatine => putrescine => spermidine (module M00133, partly present)
1) L-Arginine <=> Agmatine. Reaction R00566.
2) Agmatine <=> Putrescine. Agmatine + H2O <=> Putrescine + Urea (R01157, EC 3.5.3.11). Catalysed by agmatinase: speB (I7V34_15620).
3) New starting compound: S-Adenosyl-L-methionine <=> S-Adenosylmethioninamine. Reaction R00178.
4) S-Adenosylmethioninamine + Putrescine <=> Spermidine. S-Adenosylmethioninamine + Putrescine <=> 5'-Methylthioadenosine + Spermidine (R01920, EC 2.5.1.16). Catalysed by spermidine synthase: speE (I7V34_15625).

## Further reactions
* trans-Hexadec-2-enoyl-CoA <=> (S)-3-Hydroxyhexadecanoyl-CoA. (S)-3-Hydroxyhexadecanoyl-CoA <=> trans-Hexadec-2-enoyl-CoA + H2O (R04738, EC 4.2.1.17). Catalysed by enoyl-CoA hydratase: I7V34_18945.
* trans-Tetradec-2-enoyl-CoA <=> (S)-3-Hydroxytetradecanoyl-CoA. (S)-3-Hydroxytetradecanoyl-CoA <=> trans-Tetradec-2-enoyl-CoA + H2O (R04740, EC 4.2.1.17). Catalysed by enoyl-CoA hydratase: I7V34_18945.
* 2-trans-Dodecenoyl-CoA <=> (S)-3-Hydroxydodecanoyl-CoA. (S)-3-Hydroxydodecanoyl-CoA <=> 2-trans-Dodecenoyl-CoA + H2O (R04170, EC 4.2.1.17). Catalysed by enoyl-CoA hydratase: I7V34_18945.
* trans-Dec-2-enoyl-CoA <=> (S)-Hydroxydecanoyl-CoA. (S)-Hydroxydecanoyl-CoA <=> trans-Dec-2-enoyl-CoA + H2O (R04744, EC 4.2.1.17). Catalysed by enoyl-CoA hydratase: I7V34_18945.
* trans-Oct-2-enoyl-CoA <=> (S)-3-Hydroxyoctanoyl-CoA. (S)-3-Hydroxyoctanoyl-CoA <=> trans-Oct-2-enoyl-CoA + H2O (R04746, EC 4.2.1.17). Catalysed by enoyl-CoA hydratase: I7V34_18945.
* trans-Hex-2-enoyl-CoA <=> (S)-Hydroxyhexanoyl-CoA. (S)-Hydroxyhexanoyl-CoA <=> trans-Hex-2-enoyl-CoA + H2O (R04749, EC 4.2.1.17). Catalysed by enoyl-CoA hydratase: I7V34_18945.
* 3-Oxohexanoyl-CoA <=> Butanoyl-CoA + Acetyl-CoA. Acetyl-CoA + Butanoyl-CoA <=> CoA + 3-Oxohexanoyl-CoA (R01177, EC 2.3.1.9). Catalysed by acetyl-CoA C-acetyltransferase: I7V34_15570.
* Crotonoyl-CoA <=> (S)-3-Hydroxybutanoyl-CoA. (S)-3-Hydroxybutanoyl-CoA <=> Crotonoyl-CoA + H2O (R03026, EC 4.2.1.17). Catalysed by enoyl-CoA hydratase: I7V34_18945.
* Acetoacetyl-CoA <=> Acetyl-CoA. 2 Acetyl-CoA <=> CoA + Acetoacetyl-CoA (R00238, EC 2.3.1.9). Catalysed by acetyl-CoA C-acetyltransferase: I7V34_15570.
* 3-Hydroxypropionyl-CoA <=> Propenoyl-CoA. 3-Hydroxypropionyl-CoA <=> Propenoyl-CoA + H2O (R03045, EC 4.2.1.17). Catalysed by enoyl-CoA hydratase: I7V34_18945.
* Propanoyl-CoA <=> (S)-Methylmalonyl-CoA. ATP + Propanoyl-CoA + HCO3- <=> ADP + Orthophosphate + (S)-Methylmalonyl-CoA (R01859, EC 6.4.1.3). Catalysed by propionyl-CoA carboxylase beta subunit: I7V34_09375.
* (R)-Methylmalonyl-CoA <=> Succinyl-CoA (R00833, EC 5.4.99.2). Catalysed by methylmalonyl-CoA mutase: I7V34_09430.
* Malonyl-CoA + Acyl-carrier protein <=> Malonyl-[acyl-carrier protein]. Malonyl-CoA + Acyl-carrier protein <=> CoA + Malonyl-[acyl-carrier protein] (R01626, EC 2.3.1.39). Catalysed by [acyl-carrier-protein] S-malonyltransferase: fabD (I7V34_03710).
* 2-Hydroxy-2,4-pentadienoate <=> 4-Hydroxy-2-oxopentanoate. 2-Hydroxy-2,4-pentadienoate + H2O <=> 4-Hydroxy-2-oxopentanoate (R02601, EC 4.2.1.80). Catalysed by 2-keto-4-pentenoate hydratase: I7V34_08030.
* 4-Hydroxy-2-oxopentanoate <=> Pyruvate + Acetaldehyde. Acetaldehyde + Pyruvate <=> 4-Hydroxy-2-oxopentanoate (R00750, EC 4.1.3.39). Catalysed by 4-hydroxy 2-oxovalerate aldolase: dmpG (I7V34_08020).
* Pyruvate <=> Oxaloacetate. ATP + Pyruvate + HCO3- <=> ADP + Orthophosphate + Oxaloacetate (R00344, EC 6.4.1.1). Catalysed by pyruvate carboxylase: pyc (I7V34_03175).
* D-Erythrose 4-phosphate + Glycerone phosphate <=> Sedoheptulose 1,7-bisphosphate. Sedoheptulose 1,7-bisphosphate <=> Glycerone phosphate + D-Erythrose 4-phosphate (R01829, EC 4.1.2.13). Catalysed by fructose-bisphosphate aldolase, class II: I7V34_15515.
* 7,8-Dihydroneopterin <=> 6-(Hydroxymethyl)-7,8-dihydropterin. 7,8-Dihydroneopterin <=> Glycolaldehyde + 6-(Hydroxymethyl)-7,8-dihydropterin (R03504, EC 4.1.2.25). Catalysed by 7,8-dihydroneopterin aldolase/epimerase/oxygenase: folB (I7V34_17100).
* 6-(Hydroxymethyl)-7,8-dihydropterin <=> 6-Hydroxymethyl-7,8-dihydropterin diphosphate. ATP + 6-(Hydroxymethyl)-7,8-dihydropterin <=> AMP + 6-Hydroxymethyl-7,8-dihydropterin diphosphate (R03503, EC 2.7.6.3). Catalysed by 2-amino-4-hydroxy-6-hydroxymethyldihydropteridine diphosphokinase: folK (I7V34_17105).
* 6-(Hydroxymethyl)-7,8-dihydropterin <=> Dihydropteroate. 6-(Hydroxymethyl)-7,8-dihydropterin + 4-Aminobenzoate <=> Dihydropteroate + H2O (R03066, EC 2.5.1.15). Catalysed by dihydropteroate synthase: folP (I7V34_17095).
* 6-Hydroxymethyl-7,8-dihydropterin diphosphate <=> Dihydropteroate. 6-Hydroxymethyl-7,8-dihydropterin diphosphate + 4-Aminobenzoate <=> Diphosphate + Dihydropteroate (R03067, EC 2.5.1.15). Catalysed by dihydropteroate synthase: folP.
* S-Methyl-5-thio-D-ribose 1-phosphate <=> S-Methyl-5-thio-D-ribulose 1-phosphate (R04420, EC 5.3.1.23). Catalysed by methylthioribose-1-phosphate isomerase: mtnA (I7V34_02735).
* 15-cis-Phytoene <=> all-trans-Phytofluene. 15-cis-Phytoene + Acceptor <=> all-trans-Phytofluene + Reduced acceptor (R09692, EC 1.3.99.28, 1.3.99.29, 1.3.99.31). Catalysed by phytoene desaturase: crtI (I7V34_16110), crtI (I7V34_16115), crtI (I7V34_21680).
